Glycine, serine and threonine metabolism - Bacillus anthracis Ames
KEGG pathway ban00260
Organism: Bacillus anthracis Ames (Prokaryotes > Bacteria > Bacilli > Bacillus)
The steps and any description are KEGG's general ones. This genome's genes are matched to them by orthology.
Class: Metabolism > Amino acid metabolism

Serine is derived from 3-phospho-D-glycerate, an intermediate of glycolysis, and glycine is derived from serine. Threonine is an essential amino acid, which animals cannot synthesize. In bacteria and plants, threonine is derived from aspartate.

Threonine biosynthesis, aspartate => homoserine => threonine (module M00018, complete in this genome):
(1) L-Aspartate => 4-Phospho-L-aspartate. ATP + L-Aspartate <=> ADP + 4-Phospho-L-aspartate (R00480, EC 2.7.2.4). Catalysed by aspartate kinase: dapG1 (BA_1811), dapG2 (BA_3936).
(2) 4-Phospho-L-aspartate => L-Aspartate 4-semialdehyde. L-Aspartate 4-semialdehyde + Orthophosphate + NADP+ <=> 4-Phospho-L-aspartate + NADPH + H+ (R02291, EC 1.2.1.11). Catalysed by aspartate-semialdehyde dehydrogenase: asd1 (BA_2436), asd2 (BA_3937).
(3) L-Aspartate 4-semialdehyde <=> L-Homoserine. L-Homoserine + NAD+ <=> L-Aspartate 4-semialdehyde + NADH + H+ (R01773, EC 1.1.1.3). Catalysed by homoserine dehydrogenase: hom1 (BA_1968), BA_2608, hom2 (BA_5654). Alternatively: L-Homoserine + NADP+ <=> L-Aspartate 4-semialdehyde + NADPH + H+ (R01775, EC 1.1.1.3). Catalysed by homoserine dehydrogenase: hom1, BA_2608, hom2.
(4) L-Homoserine => O-Phospho-L-homoserine. ATP + L-Homoserine <=> ADP + O-Phospho-L-homoserine (R01771, EC 2.7.1.39). Catalysed by homoserine kinase: thrB (BA_1970).
(5) O-Phospho-L-homoserine => L-Threonine. O-Phospho-L-homoserine + H2O <=> L-Threonine + Orthophosphate (R01466, EC 4.2.3.1). Catalysed by threonine synthase: thrC (BA_1969).

Glycine cleavage system (module M00621, complete in this genome):
(1) Glycine + Lipoylprotein <=> [Protein]-S8-aminomethyldihydrolipoyllysine + CO2 (R03425, EC 1.4.4.2). Catalysed by glycine cleavage system P protein (glycine dehydrogenase) subunit 1: yqhJ (BA_4448); glycine cleavage system P protein (glycine dehydrogenase) subunit 2: yqhK (BA_4447).
(2) [Protein]-S8-aminomethyldihydrolipoyllysine + Tetrahydrofolate <=> Dihydrolipoylprotein + 5,10-Methylenetetrahydrofolate + Ammonia (R04125, EC 2.1.2.10). Catalysed by glycine cleavage system T protein (aminomethyltransferase): gcvT (BA_4449).
(3) Dihydrolipoylprotein => Lipoylprotein. Dihydrolipoylprotein + NAD+ <=> Lipoylprotein + NADH + H+ (R03815, EC 1.8.1.4). Catalysed by dihydrolipoyl dehydrogenase: acoL (BA_2773), pdhD (BA_4181), bfmbC (BA_4385).
(4) From the substrate of step 2: Glycine + Tetrahydrofolate => Ammonia + 5,10-Methylenetetrahydrofolate. Glycine + Tetrahydrofolate + NAD+ <=> 5,10-Methylenetetrahydrofolate + Ammonia + CO2 + NADH + H+ (R01221, EC 1.4.1.27). Catalysed by glycine cleavage system P protein (glycine dehydrogenase) subunit 1: yqhJ; glycine cleavage system P protein (glycine dehydrogenase) subunit 2: yqhK; dihydrolipoyl dehydrogenase: acoL, pdhD, bfmbC; glycine cleavage system T protein (aminomethyltransferase): gcvT; glycine cleavage system H protein: gcvH (BA_5228).

Serine biosynthesis, glycerate-3P => serine (module M00020, partly present):
(1) 3-Phospho-D-glycerate <=> 3-Phosphonooxypyruvate. 3-Phospho-D-glycerate + NAD+ <=> 3-Phosphonooxypyruvate + NADH + H+ (R01513, EC 1.1.1.95). Catalysed by D-3-phosphoglycerate dehydrogenase / 2-oxoglutarate reductase: BA_3320.
(2) 3-Phosphonooxypyruvate <=> O-Phospho-L-serine. O-Phospho-L-serine + 2-Oxoglutarate <=> 3-Phosphonooxypyruvate + L-Glutamate (R04173, EC 2.6.1.52). Catalysed by phosphoserine aminotransferase: serC (BA_3321).
(3) O-Phospho-L-serine => L-Serine. Reaction R00582. No gene is listed for this step.

Further reactions:
  L-Aspartate 4-semialdehyde => L-2,4-Diaminobutanoate. L-Glutamate + L-Aspartate 4-semialdehyde <=> 2-Oxoglutarate + L-2,4-Diaminobutanoate (R06977, EC 2.6.1.76). Catalysed by diaminobutyrate-2-oxoglutarate transaminase: BA_3312.
  Glycine <=> L-Serine. 5,10-Methylenetetrahydrofolate + Glycine + H2O <=> Tetrahydrofolate + L-Serine (R00945, EC 2.1.2.1). Catalysed by glycine hydroxymethyltransferase: glyA (BA_5558).
  L-Serine => Pyruvate. L-Serine <=> Pyruvate + Ammonia (R00220, EC 4.3.1.17, 4.3.1.19). Catalysed by L-serine dehydratase: sdaAA1 (BA_3307), sdaAB1 (BA_3308), sdaAA2 (BA_4360), sdaAB2 (BA_4361); threonine dehydratase: ilvA (BA_1854), tdcB (BA_2469).
  L-Cystathionine <=> L-Cysteine. L-Cystathionine + H2O <=> L-Cysteine + Ammonia + 2-Oxobutanoate (R01001, EC 4.4.1.1). Catalysed by cystathionine gamma-lyase / homocysteine desulfhydrase: BA_4600.
  Glycine <=> L-2-Amino-3-oxobutanoic acid. Acetyl-CoA + Glycine <=> CoA + L-2-Amino-3-oxobutanoic acid (R00371, EC 2.3.1.29). Catalysed by glycine C-acetyltransferase: BA_0620.
  L-Threonine => 2-Oxobutanoate. L-Threonine <=> 2-Oxobutanoate + Ammonia (R00996, EC 4.3.1.19). Catalysed by threonine dehydratase: ilvA, tdcB.
  L-Serine <=> D-Serine (R00589, EC 5.1.1.10). Catalysed by amino-acid racemase: BA_2223, BA_5005.
  D-Serine <=> Pyruvate. D-Serine <=> Pyruvate + Ammonia (R00221, EC 4.3.1.18). Catalysed by D-serine dehydratase: dsdA (BA_1784).
  L-Serine => Phosphatidylserine. CDP-diacylglycerol + L-Serine <=> CMP + Phosphatidylserine (R01800, EC 2.7.8.8). Catalysed by CDP-diacylglycerol---serine O-phosphatidyltransferase: pssA (BA_0959), BA_1435.
  L-Serine => L-Tryptophan. L-Serine + Indoleglycerol phosphate <=> L-Tryptophan + D-Glyceraldehyde 3-phosphate + H2O (R02722, EC 4.2.1.20). Catalysed by tryptophan synthase alpha chain: trpA (BA_1254); tryptophan synthase beta chain: trpB (BA_1253).
  D-Glycerate <=> Hydroxypyruvate. D-Glycerate + NAD+ <=> Hydroxypyruvate + NADH + H+ (R01388, EC 1.1.1.81). Catalysed by glyoxylate/hydroxypyruvate/2-ketogluconate reductase: BA_5135.
  D-Glycerate <=> Hydroxypyruvate. D-Glycerate + NADP+ <=> Hydroxypyruvate + NADPH + H+ (R01392, EC 1.1.1.79, 1.1.1.81). Catalysed by glyoxylate/hydroxypyruvate/2-ketogluconate reductase: BA_5135.
  D-Glycerate => 2-Phospho-D-glycerate. D-Glycerate + ATP <=> 2-Phospho-D-glycerate + ADP (R08572, EC 2.7.1.165). Catalysed by glycerate 2-kinase: BA_2210.
  2-Phospho-D-glycerate <=> 3-Phospho-D-glycerate (R01518, EC 5.4.2.11, 5.4.2.12). Catalysed by 2,3-bisphosphoglycerate-dependent phosphoglycerate mutase: BA_1745, BA_2076, gpm (BA_2488), BA_3876, BA_5203; 2,3-bisphosphoglycerate-independent phosphoglycerate mutase: gpmI (BA_5365).

Modules complete in this genome:
  Threonine biosynthesis, aspartate => homoserine => threonine (M00018)
  Glycine cleavage system (M00621)
